Path2Models BMID000000140993: Insect hormone biosynthesis
Organism: Planctomyces brasiliensis (strain ATCC 49424 / DSM 5305 / JCM 21570 / NBRC 103401 / IFAM 1448)
1 reaction.
The model assigns no subsystems; reactions are grouped by the KEGG pathway of their KEGG reaction, so a group may be only a fragment of its pathway. Arrows are two-way because the pipeline did not curate directions.

1. Cholesterol:NADP+ delta7-oxidoreductase (MNXR1552_i), EC 1.3.1.21
   H(+) + NADPH + cholesta-5,7-dien-3beta-ol <=> cholesterol + NADP(+)  (intracellular)
   KEGG R01456